KBase model GCF_000349845.1: Porphyrin and chlorophyll metabolism
Organism: Pseudomonas sp. ATCC 13867
36 reactions and 29 genes.
The model file names no subsystems; reactions are grouped by the subsystem or pathway that their identifiers have in BiGG, VMH, KEGG or MetaCyc, so a group may be only a fragment of its pathway.

1. Uroporphyrinogen I carboxy-lyase, EC 4.1.1.37
   4 H+ + UroporphyrinogenI ⇌ 4 CO2 + CoproporphyrinogenI  (cytosol)
   Genes: H681_RS22685

2. S-Adenosyl-L-methionine:precorrin-4 C20-methyltransferase, EC 2.1.1.130
   S-Adenosyl-L-methionine + Precorrin 2 ⇌ S-Adenosyl-homocysteine + H+ + Precorrin 3A  (cytosol)
   Genes: H681_RS03035

3. cobalt-precorrin-4 methyltransferase, EC 2.1.1.133
   S-Adenosyl-L-methionine + Cobalt-precorrin 4 ⇌ S-Adenosyl-homocysteine + H+ + Cobalt-precorrin 5  (cytosol)
   Genes: H681_RS03115

4. S-adenosyl-L-methionine:precorrin-4 C11 methyltransferase, EC 2.1.1.133
   S-Adenosyl-L-methionine + Precorrin 4 ⇌ S-Adenosyl-homocysteine + H+ + Precorrin 5  (cytosol)
   Genes: H681_RS03115

5. S-Adenosyl-L-methionine:precorrin-3B C17-methyltransferase, EC 2.1.1.131
   S-Adenosyl-L-methionine + Precorrin 3B ⇌ S-Adenosyl-homocysteine + 2 H+ + Precorrin 4  (cytosol)
   Genes: H681_RS03030

6. precorrin-3B C17-methyltransferase, EC 2.1.1.131
   S-Adenosyl-L-methionine + Cobalt-precorrin 3 ⇌ S-Adenosyl-homocysteine + Cobalt-precorrin 4  (cytosol)
   Genes: H681_RS03030

7. 5-aminolevulinate hydro-lyase (adding 5-aminolevulinate and cyclizing; porphobilinogen-forming), EC 4.2.1.24
   2 5-Aminolevulinate → 2 H2O + H+ + Porphobilinogen  (cytosol)
   Genes: H681_RS01360

8. porphobilinogen:(4-[2-carboxyethyl]-3-[carboxymethyl]pyrrol-2-yl)methyltransferase (hydrolysing), EC 2.5.1.61, 4.3.1.8
   H2O + 4 Porphobilinogen → 4 NH3 + Hydroxymethylbilane  (cytosol)
   Genes: H681_RS01260

9. Hydroxymethylbilane hydro-lyase(cyclizing), EC 4.2.1.75
   Hydroxymethylbilane ⇌ H2O + UroporphyrinogenIII  (cytosol)
   Genes: H681_RS01265

10. Uroporphyrinogen-III carboxy-lyase, EC 4.1.1.37
   4 H+ + UroporphyrinogenIII ⇌ 4 CO2 + CoproporphyrinogenIII  (cytosol)
   Genes: H681_RS22685

11. coproporphyrinogen-III:S-adenosyl-L-methionine oxidoreductase(decarboxylating), EC 1.3.98.3, 1.3.99.22
   2 S-Adenosyl-L-methionine + CoproporphyrinogenIII ⇌ 2 CO2 + 2 L-Methionine + ProtoporphyrinogenIX + 2 5'-Deoxyadenosine  (cytosol)
   Genes: H681_RS06970 and H681_RS15195

12. Coproporphyrinogen:oxygen oxidoreductase(decarboxylating), EC 1.3.3.3
   O2 + 2 H+ + CoproporphyrinogenIII ⇌ 2 H2O + 2 CO2 + ProtoporphyrinogenIX  (cytosol)
   Genes: H681_RS00320

13. Protoporphyrinogen-IX:oxygen oxidoreductase, EC 1.3.3.4
   3 O2 + 2 ProtoporphyrinogenIX → 6 H2O + 2 Protoporphyrin  (cytosol)

14. protoheme ferro-lyase (protoporphyrin-forming), EC 4.99.1.1
   Protoporphyrin + Fe2+ ⇌ Heme + 2 H+  (cytosol)
   Genes: H681_RS20610

15. protoheme IX farnesyltransferase, EC 2.5.1.-
   H2O + Heme + Farnesyldiphosphate ⇌ PPi + H+ + hemeO  (cytosol)
   Genes: H681_RS04895 and H681_RS00635

16. L-threonine-O-3-phosphate carboxy-lyase, EC 4.1.1.81
   H+ + L-Threonine phosphate → CO2 + (R)-1-Aminopropan-2-yl phosphate  (cytosol)
   Genes: H681_RS18065

17. adenosylcobyric acid:(R)-1-aminopropan-2-yl phosphate ligase, EC 6.3.1.10
   ATP + (R)-1-Aminopropan-2-yl phosphate + Adenosylcobyric acid ⇌ ADP + Phosphate + H+ + Adenosyl cobinamide phosphate  (cytosol)
   Genes: H681_RS18070

18. Adenosyl cobinamide kinase, EC 2.7.1.156
   ATP + Adenosyl cobinamide ⇌ ADP + H+ + Adenosyl cobinamide phosphate  (cytosol)
   Genes: H681_RS18055

19. Adenosyl cobinamide phosphate guanyltransferase, EC 2.7.7.62
   GTP + Adenosyl cobinamide phosphate ⇌ PPi + H+ + Adenosylcobinamide-GDP  (cytosol)
   Genes: H681_RS18055

20. Adenosylcobalamin 5'-phosphate synthase, EC 2.7.8.26
   alpha-Ribazole + Adenosylcobinamide-GDP ⇌ H+ + GMP + Calomide  (cytosol)
   Genes: H681_RS18040

21. rxn04413, EC 2.7.1.156
   GTP + Adenosyl cobinamide ⇌ GDP + H+ + Adenosyl cobinamide phosphate  (cytosol)
   Genes: H681_RS18055

22. (S)-4-Amino-5-oxopentanoate 4,5-aminomutase, EC 5.4.3.8
   5-Aminolevulinate ⇌ L-Glutamate1-semialdehyde  (cytosol)
   Genes: H681_RS03455

23. L-glutamate-semialdehyde: NADP+ oxidoreductase(L-glutamyl-tRNA(Glu)-forming), EC 1.2.1.70
   NADPH + H+ + L-Glutamyl-tRNA-Glu ⇌ NADP + L-Glutamate1-semialdehyde + tRNA-Glu  (cytosol)
   Genes: H681_RS20670

24. L-Glutamate:tRNA(Glu) ligase (AMP-forming), EC 6.1.1.17, 6.1.1.24
   ATP + L-Glutamate + tRNA-Glu → PPi + AMP + H+ + L-Glutamyl-tRNA-Glu  (cytosol)
   Genes: H681_RS16835

25. precorrin-8X methylmutase, EC 5.4.1.2, 5.4.99.60
   2 H+ + Cobalt-precorrin 8 ⇌ Cobyrinate  (cytosol)
   Genes: H681_RS03040

26. cob(II)yrinic acid-a,c-diamide:FMN oxidoreductase, EC 1.16.8.1
   FMNH2 + 2 Cob(II)yrinate diamide ⇌ FMN + 3 H+ + 2 Cob(I)yrinate diamide  (cytosol)
   Genes: H681_RS18075

27. ATP:cob(I)yrinic acid-a,c-diamide Cobeta-adenosyltransferase, EC 2.5.1.17
   ATP + H+ + Cob(I)yrinate diamide ⇌ Triphosphate + Adenosyl cobyrinate diamide  (cytosol)
   Genes: H681_RS18085

28. ATP:cobinamide Cobeta-adenosyltransferase, EC 2.5.1.17
   ATP + H+ + Cobinamide ⇌ Triphosphate + Adenosyl cobinamide  (cytosol)
   Genes: H681_RS18085

29. adenosylcobyric acid:(R)-1-aminopropan-2-ol ligase (ADP-forming), EC 6.3.1.10
   ATP + 1-Aminopropan-2-ol + Adenosylcobyric acid ⇌ ADP + Phosphate + H+ + Adenosyl cobinamide  (cytosol)
   Genes: H681_RS18070

30. adenosylcobyric acid synthase (glutamine-hydrolysing), EC 6.3.5.10
   4 H2O + 4 ATP + 4 L-Glutamine + Adenosyl cobyrinate diamide ⇌ 4 ADP + 4 Phosphate + 4 L-Glutamate + 4 H+ + Adenosylcobyric acid  (cytosol)
   Genes: H681_RS18060

31. Nicotinate-nucleotide:dimethylbenzimidazole phospho-D-ribosyltransferase, EC 2.4.2.21
   Nicotinate ribonucleotide + Dimethylbenzimidazole ⇌ H+ + Niacin + alpha-Ribazole 5'-phosphate  (cytosol)
   Genes: H681_RS18050

32. alpha-ribazole 5-phosphate phosphatase, EC 3.1.3.73
   H2O + alpha-Ribazole 5'-phosphate → Phosphate + alpha-Ribazole  (cytosol)
   Genes: H681_RS18045

33. S-Adenosyl-L-methionine:uroporphyrin-III C-methyltransferase, EC 4.99.1.4
   2 H+ + Siroheme ⇌ Sirohydrochlorin + Fe2+  (cytosol)
   Genes: H681_RS13640

34. Fe(II):oxygen oxidoreductase, EC 1.16.3.1
   O2 + 4 H+ + 4 Fe2+ ⇌ 2 H2O + 4 fe3  (cytosol)
   Genes: H681_RS17905 and H681_RS19180

35. Precorrin 8X 11,12-methylmutase, EC 5.4.1.2, 5.4.99.61
   3 H+ + Precorrin 8 ⇌ Hydrogenobyrinate  (cytosol)
   Genes: H681_RS03040

36. S-Adenosyl-L-methionine:uroporphyrin-III C-methyltransferase, EC 1.3.1.76
   NAD + Precorrin 2 → NADH + 2 H+ + Sirohydrochlorin  (cytosol)

Genes: H681_RS22685, H681_RS03115, H681_RS18070, H681_RS03035, H681_RS01260, H681_RS01265, H681_RS18085, H681_RS16835, H681_RS01360, H681_RS18065, H681_RS18055, H681_RS03455, H681_RS18060, H681_RS03040, H681_RS06970, H681_RS15195, H681_RS04895, H681_RS00635, H681_RS18075, H681_RS18045, H681_RS00320, H681_RS18040, H681_RS03030, H681_RS17905, H681_RS19180, H681_RS18050, H681_RS13640, H681_RS20670, H681_RS20610